Path2Models BMID000000140525: Thiamine metabolism
Organism: Klebsiella pneumoniae subsp. pneumoniae (strain ATCC 700721 / MGH 78578)
14 reactions and 13 genes.
The model assigns no subsystems; reactions are grouped by the KEGG pathway of their KEGG reaction, so a group may be only a fragment of its pathway. Arrows are two-way because the pipeline did not curate directions.

reaction | equation | compartment | EC | gene rule | PMID
MNXR48815_i: L-cysteine:[ThiI] sulfurtransferase | L-cysteine zwitterion + [Enzyme]-cysteine <-> L-alanine zwitterion + [Enzyme]-S-sulfanylcysteine | intracellular | 2.8.1.7 | KPN_02137 or KPN_02862 | -
MNXR17315_i: R07461 | [Enzyme]-S-sulfanylcysteine + C15813 <-> C15814 | intracellular | - | KPN_00375 | -
MNXR2946_i: ATP:4-methyl-5-(2-hydroxyethyl)-thiazole 2-phosphotransferase | H(+) + ADP + 4-methyl-5-(2-phosphonatooxyethyl)thiazole(2-) <-> ATP + 5-(2-hydroxyethyl)-4-methylthiazole | intracellular | 2.7.1.50 | KPN_02551 | -
MNXR59331_i: Thiamin hydrolase | H2O + Thiamine <-> H(+) + 4-amino-5-hydroxymethyl-2-methylpyrimidine + 5-(2-hydroxyethyl)-4-methylthiazole | intracellular | 3.5.99.2 | KPN_01727 or KPN_01799 | -
MNXR15334_i: R03472 | 4-amino-5-hydroxymethyl-2-methylpyrimidine <-> 5-amino-1-(5-phosphonato-D-ribosyl)imidazol-3-ium | intracellular | - | KPN_04376 | -
MNXR2985_i: ATP:4-amino-5-hydroxymethyl-2-methylpyrimidine 5-phosphotransferase | H(+) + ADP + 4-amino-2-methyl-5-phosphonatomethylpyrimidine(2-) <-> ATP + 4-amino-5-hydroxymethyl-2-methylpyrimidine | intracellular | 2.7.1.49 | KPN_02550 | -
MNXR55840_i: ATP:4-amino-2-methyl-5-phosphomethylpyrimidine phosphotransferase | 2-Methyl-4-amino-5-hydroxymethylpyrimidine diphosphate + ADP <-> ATP + 4-amino-2-methyl-5-phosphonatomethylpyrimidine(2-) | intracellular | 2.7.4.7 | KPN_02550 | -
MNXR55960_i: 2-methyl-4-amino-5-hydroxymethylpyrimidine-diphosphate:4-methyl-5-(2-phosphoethyl)-thiazole 2-methyl-4-aminopyridine-5-methenyltransferase | H(+) + 2-Methyl-4-amino-5-hydroxymethylpyrimidine diphosphate + 4-methyl-5-(2-phosphonatooxyethyl)thiazole(2-) <-> diphosphate(3-) + thiamine(1+) monophosphate(2-) | intracellular | 2.5.1.3 | KPN_04375 | -
MNXR17314_i: ATP:[ThiS] adenylyltransferase | diphosphate(3-) + C15813 <-> C15810 + ATP | intracellular | 2.7.7.73 | KPN_04374 | -
MNXR55959_i: ATP:thiamin-phosphate phosphotransferase | ATP + thiamine(1+) monophosphate(2-) <-> ADP + Thiamine diphosphate | intracellular | 2.7.4.16 | KPN_00369 | -
MNXR55934_i: Thiamin diphosphate phosphohydrolase | H2O + Thiamine diphosphate <-> H(+) + thiamine(1+) monophosphate(2-) + phosphate | intracellular | 3.6.1.15 | KPN_00369 | -
MNXR59332_i: ATP:thiamine phosphotransferase | H(+) + thiamine(1+) monophosphate(2-) + ADP <-> ATP + Thiamine | intracellular | 2.7.1.89 | KPN_01103 | -
MNXR59333_i: thiamin monophosphate phosphohydrolase | H2O + thiamine(1+) monophosphate(2-) <-> phosphate + Thiamine | intracellular | 3.1.3.- | KPN_01103 | -
MNXR1819_i: 1-Deoxy-D-xylulose-5-phosphate pyruvate-lyase (carboxylating) | H(+) + pyruvate + D-glyceraldehyde 3-phosphate <-> CO(2) + 1-deoxy-D-xylulose 5-phosphate(2-) | intracellular | 2.2.1.7 | KPN_00372 | -

Genes: KPN_00369, KPN_01103, KPN_01727, KPN_01799, KPN_00375, KPN_02137, KPN_02862, KPN_04374, KPN_04376, KPN_02551, KPN_02550, KPN_04375, KPN_00372